One subsystem of SRR9206446.asm1 (Gibbons-Lab/2021_microbiome_course_data), a genome-scale metabolic model of an organism or community that the file does not name: 54 reactions and 52 genes.
The model file names no subsystems; reactions are grouped by the subsystem or pathway that their identifiers have in BiGG, VMH, KEGG or MetaCyc, so a group may be only a fragment of its pathway.

- Calcium [cytosol] + Sodium [periplasm] ⇌ Calcium [periplasm] + Sodium [cytosol]. Calcium / sodium antiporter (1:1), encoded by k141_19_58.
- ATP [cytosol] + Copper [cytosol] + H2O [cytosol] → ADP [cytosol] + Copper [periplasm] + H+ [cytosol] + Phosphate [cytosol]. Copper (Cu+2) ABC transporter (periplasm) (EC 3.6.3.4), encoded by k141_56_3 or k141_85_139.
- 2-3-dihydroxybenzoylserine trimer-Fe-III [extracellular space] + H+ [periplasm] → 2-3-dihydroxybenzoylserine trimer-Fe-III [periplasm] + H+ [cytosol]. 23dhbsz3  Fe III import, encoded by k141_14_11.
- ATP [cytosol] + 2-3-dihydroxybenzoylserine trimer-Fe-III [periplasm] + H2O [cytosol] → ADP [cytosol] + 2-3-dihydroxybenzoylserine trimer-Fe-III [cytosol] + H+ [cytosol] + Phosphate [cytosol]. 23dhbsz3 Fe III transport via ABC system periplasm, encoded by k141_81_8 and k141_83_36.
- FADH2 + 2 2-3-dihydroxybenzoylserine trimer-Fe-III → 2 2-3-dihydroxybenzoylserine trimer + FAD + 2 Fe2+ + 4 H+ in the cytosol. Fe3dhbzs3 Fe III reduction and offloading, no gene assigned.
- 2-3-dihydroxybenzoylserine trimer + H2O → 2-3-dihydroxybenzoylserine dimer + 2,3-dihydroxybenzoylserine + H+ in the cytosol. 23DHBS polymer hydrolase, no gene assigned.
- 2-3-dihydroxybenzoylserine dimer + H2O → 2 2,3-dihydroxybenzoylserine + H+ in the cytosol. 23DHBS polymer hydrolase, no gene assigned.
- ATP [cytosol] + Fe2+ [periplasm] + H2O [cytosol] → ADP [cytosol] + Fe2+ [cytosol] + H+ [cytosol] + Phosphate [cytosol]. Iron (II) transport via ABC system (periplasm), encoded by k141_33_151 or k141_65_130.
- Fe2+ [periplasm] + H+ [periplasm] → Fe2+ [cytosol] + H+ [cytosol]. Iron (II) transport in via proton symport (periplasm), encoded by k141_71_59.
- ATP [cytosol] + Fe(III)dicitrate [periplasm] + H2O [cytosol] → ADP [cytosol] + 2 Citrate [cytosol] + Iron (Fe3+) [cytosol] + H+ [cytosol] + Phosphate [cytosol]. Iron transport from ferric-dicitrate via ABC system (periplasm), encoded by k141_81_9 or (k141_17_32 and k141_81_8) or (k141_81_8 and k141_83_36).
- ATP [cytosol] + Fe-enterobactin [periplasm] + H2O [cytosol] → ADP [cytosol] + Fe-enterobactin [cytosol] + H+ [cytosol] + Phosphate [cytosol]. Fe-enterobactin transport via ABC system (periplasm) (EC 3.6.3.34), encoded by k141_81_8 and k141_83_36.
- FADH2 + 2 Fe-enterobactin → 2 Enterochelin + FAD + 2 Fe2+ + 2 H+ in the cytosol. Fe-enterobactin reduction (Fe(III)-unloading), no gene assigned.
- Enterochelin [periplasm] + H+ [periplasm] → Enterochelin [extracellular space] + H+ [cytosol]. Enterochelin transport (secretion periplasm), no gene assigned.
- 4 Fe2+ + 4 H+ + O2 → 4 Iron (Fe3+) + 2 H2O in the periplasm. Ferroxidase (EC 1.16.3.1), no gene assigned.
- ATP [cytosol] + Iron (Fe3+) [periplasm] + H2O [cytosol] → ADP [cytosol] + Iron (Fe3+) [cytosol] + H+ [cytosol] + Phosphate [cytosol]. Iron (III) transport via ABC system (periplasm to cytoplasm) (EC 3.6.3.30), encoded by k141_17_32 or k141_63_139 or (k141_17_32 and k141_36_30).
- ATP [cytosol] + H2O [cytosol] + Mercury charged 2 [cytosol] → ADP [cytosol] + H+ [cytosol] + Mercury charged 2 [periplasm] + Phosphate [cytosol]. Mercury (Hg+2) ABC transporter (periplasm), encoded by k141_56_3.
- Magnesium [periplasm] → Magnesium [cytosol]. Magnesium (+2) transport in via diffusion, encoded by k141_111_101 or k141_46_19.
- ATP [cytosol] + H2O [cytosol] + Magnesium [periplasm] → ADP [cytosol] + H+ [cytosol] + Magnesium [cytosol] + Phosphate [cytosol]. Magnesium (Mg+2) ABC transporter (ubtake, periplasm) (EC 3.6.3.2), encoded by k141_18_26 or k141_63_52 or (k141_111_101 and k141_127_30).
- ATP [cytosol] + H2O [cytosol] + Manganese [periplasm] → ADP [cytosol] + H+ [cytosol] + Manganese [cytosol] + Phosphate [cytosol]. Manganese Mn2 transport via ABC system periplasm (EC 3.6.3.35), encoded by k141_27_20 or k141_33_151 or k141_49_14 or k141_85_33.
- 2 H+ [periplasm] + Sodium [cytosol] → 2 H+ [cytosol] + Sodium [periplasm]. Sodium proton antiporter (H:NA is 2) (periplasm), encoded by k141_71_52.
- H+ [periplasm] + Sodium [cytosol] → H+ [cytosol] + Sodium [periplasm]. Sodium transport out via proton antiport (cytoplasm to periplasm), encoded by k141_119_7 or k141_38_63 or k141_61_107 or k141_97_21.
- Ammonium [periplasm] ⇌ Ammonium [cytosol]. Ammonia reversible transport (periplasm), encoded by k141_51_8 (can also be spontaneous).
- H+ [periplasm] + Nitrite [periplasm] → H+ [cytosol] + Nitrite [cytosol]. Nitrite transport in via proton symport, reversible (periplasm), encoded by k141_111_36.
- O2 [periplasm] ⇌ O2 [cytosol]. O2 transport via diffusion (periplasm), spontaneous (no gene).
- H+ [periplasm] + Phosphate [periplasm] → H+ [cytosol] + Phosphate [cytosol]. Phosphate reversible transport via symport (periplasm), encoded by k141_110_34.
- Phosphate [cytosol] → Phosphate [periplasm]. Phosphate export via facillated diffusion (periplasm), encoded by k141_18_13.
- ATP [cytosol] + H2O [cytosol] + Phosphate [periplasm] → ADP [cytosol] + H+ [cytosol] + 2 Phosphate [cytosol]. Phosphate transport via ABC system (uptake, periplasm) (EC 3.6.3.27), encoded by k141_58_18 and k141_58_19 and k141_58_20.
- ATP [cytosol] + H2O [cytosol] + Salmochelin-S4-Fe-III [periplasm] → ADP [cytosol] + H+ [cytosol] + Phosphate [cytosol] + Salmochelin-S4-Fe-III [cytosol]. Salmochelin S4 Fe III transport via ABC system periplasm, encoded by k141_81_8 and k141_83_36.
- FADH2 + 2 Salmochelin-S4-Fe-III → FAD + 2 Fe2+ + 4 H+ + 2 Salmochelin-S4 in the cytosol. Salmochelin S4 Fe III reduction Fe III unloading, no gene assigned.
- H+ [periplasm] + Salmochelin-S4 [periplasm] → H+ [cytosol] + Salmochelin-S4 [extracellular space]. Salmochelin S4 transport secretion periplasm, no gene assigned.
- Selenite [extracellular space] ⇌ Selenite [cytosol]. Selenite transport via diffusion, cytosol, no gene assigned.
- ATP [cytosol] + H2O [cytosol] + Selenate [periplasm] → ADP [cytosol] + H+ [cytosol] + Phosphate [cytosol] + Selenate [cytosol]. Selenatenate transport via ABC system (periplasm), encoded by k141_17_32 or k141_36_30 or k141_45_8.
- Selenate [extracellular space] ⇌ Selenate [cytosol]. SELt, no gene assigned.
- 2 H+ [periplasm] + Selenate [periplasm] → 2 H+ [cytosol] + Selenate [cytosol]. Selenate transport via proton symport (periplasm), encoded by k141_36_30.
- ATP [cytosol] + H2O [cytosol] + Selenite [periplasm] → ADP [cytosol] + H+ [cytosol] + Phosphate [cytosol] + Selenite [cytosol]. Selenite ABC transporter (periplasm), encoded by k141_36_30.
- H+ [periplasm] + Selenite [periplasm] → H+ [cytosol] + Selenite [cytosol]. Selenite transport via proton symport (periplasm), encoded by k141_36_30.
- H+ [periplasm] + Sulfate [periplasm] → H+ [cytosol] + Sulfate [cytosol]. Sulfate transport in via proton symport (periplasm to cytoplasm), encoded by k141_115_67.
- ATP [cytosol] + H2O [cytosol] + Sulfate [periplasm] → ADP [cytosol] + H+ [cytosol] + Phosphate [cytosol] + Sulfate [cytosol]. Sulfate transport via ABC system (periplasm) (EC 3.6.3.25), encoded by k141_13_5 or k141_36_30 or k141_45_8 or k141_58_19 or k141_93_56 or (k141_58_19 and k141_93_56).
- ATP [cytosol] + H2O [cytosol] + Thiosulfate [periplasm] → ADP [cytosol] + H+ [cytosol] + Phosphate [cytosol] + Thiosulfate [cytosol]. Thiosulfate transport via ABC system (periplasm) (EC 3.6.3.25), encoded by k141_36_30 or k141_45_8.
- ATP [cytosol] + Cadmium [cytosol] + H2O [cytosol] → ADP [cytosol] + Cadmium [periplasm] + H+ [cytosol] + Phosphate [cytosol]. Cadmium (Cd+2) ABC transporter (periplasm) (EC 3.6.3.3, 3.6.3.46), encoded by k141_56_3.
- Cadmium [periplasm] → Cadmium [cytosol]. Cadmium (+2) transport in via permease (no H+), no gene assigned.
- 2 Chloride [cytosol] + H+ [periplasm] → 2 Chloride [periplasm] + H+ [cytosol]. Chloride transport out via proton antiport (2:1) (periplasm), encoded by k141_110_21 or k141_45_109.
- Chloride [periplasm] → Chloride [cytosol]. Chloride ion transport in via diffusion (periplasm), no gene assigned.
- ATP [cytosol] + Co2+ [cytosol] + H2O [cytosol] → ADP [cytosol] + Co2+ [periplasm] + H+ [cytosol] + Phosphate [cytosol]. Cobalt (Co+2) ABC transporter (periplasm), encoded by k141_17_32 or k141_56_3.
- Co2+ [periplasm] → Co2+ [cytosol]. Cobalt transport in via permease (no H+), encoded by k141_46_19.
- ATP [cytosol] + Co2+ [periplasm] + H2O [cytosol] → ADP [cytosol] + Co2+ [cytosol] + H+ [cytosol] + Phosphate [cytosol]. Cobalt II transport via ABC system periplasm I, encoded by k141_17_32 or k141_38_72.
- ATP [cytosol] + H2O [cytosol] + Potassium [periplasm] → ADP [cytosol] + H+ [cytosol] + Potassium [cytosol] + Phosphate [cytosol]. Potassium ABC transporter (periplasm) (EC 3.6.3.10, 3.6.3.12), encoded by (k141_55_1 and k141_55_2) or (k141_55_1 and k141_55_2 and k141_55_3) or (k141_55_1 and k141_55_2 and k141_55_3 and k141_55_5).
- H+ [periplasm] + Potassium [cytosol] → H+ [cytosol] + Potassium [periplasm]. Potassium transport out via proton antiport (periplasm), encoded by k141_111_81 or k141_119_7 or k141_75_122.
- H+ [periplasm] + Potassium [periplasm] → H+ [cytosol] + Potassium [cytosol]. Potassium transport in via proton symport (periplasm), encoded by k141_110_3 or k141_111_44 or k141_127_16 or k141_127_28.
- ATP [cytosol] + H2O [cytosol] + Nickel [cytosol] → ADP [cytosol] + H+ [cytosol] + Nickel [periplasm] + Phosphate [cytosol]. Nickle (Ni+2) ABC transporter (periplasm) (EC 3.6.3.24), encoded by k141_56_3.
- Nickel [periplasm] → Nickel [cytosol]. Nickel (+2) transport in via permease (no H+), encoded by k141_46_19.
- ATP [cytosol] + H2O [cytosol] + Nickel [periplasm] → ADP [cytosol] + H+ [cytosol] + Nickel [cytosol] + Phosphate [cytosol]. Nickel transport via ABC system (uptake, periplasm) (EC 3.6.3.24), encoded by k141_129_11 or k141_17_32 or k141_63_52 or k141_83_100.
- ATP [cytosol] + H2O [cytosol] + Zinc [cytosol] → ADP [cytosol] + H+ [cytosol] + Phosphate [cytosol] + Zinc [periplasm]. Zinc (Zn+2) ABC transporter, efflux (periplasm) (EC 3.6.3.5), encoded by k141_56_3.
- ATP [cytosol] + H2O [cytosol] + Zinc [periplasm] → ADP [cytosol] + H+ [cytosol] + Phosphate [cytosol] + Zinc [cytosol]. Zinc (Zn+2) transport via ABC system (periplasm) (EC 3.6.3.5), encoded by k141_27_20 or k141_85_33 or (k141_27_20 and k141_33_151).

Genes: k141_19_58, k141_56_3, k141_110_21, k141_45_109, k141_17_32, k141_46_19, k141_85_139, k141_38_72, k141_81_8, k141_83_36, k141_14_11, k141_33_151, k141_65_130, k141_71_59, k141_81_9, k141_63_139, k141_36_30, k141_55_1, k141_55_2, k141_55_3, k141_55_5, k141_110_3, k141_111_44, k141_127_16, k141_127_28, k141_111_81, k141_119_7, k141_75_122, k141_111_101, k141_18_26, k141_63_52, k141_127_30, k141_27_20, k141_49_14, k141_85_33, k141_71_52, k141_38_63, k141_61_107, k141_97_21, k141_51_8, k141_129_11, k141_83_100, k141_111_36, k141_110_34, k141_18_13, k141_58_18, k141_58_19, k141_58_20, k141_45_8, k141_115_67, k141_13_5, k141_93_56

Subsystem: Inorganic Ion Transport and Metabolism